Cardiolipin Biosynthesis CL(20:2(11Z,14Z)/16:0/18:0/16:0) (SMP0298695)

Organism: Mus musculus
Category: Metabolite Pathway / Metabolic

Reactions among these elements
1. Dihydroxyacetone phosphate + NADH => Glycerol 3-phosphate + NAD; catalysed by Glycerol-3-phosphate dehydrogenase [NAD(+)], cytoplasmic (Gpd1)
2. Eicosadienoyl-CoA + Glycerol 3-phosphate => Coenzyme A + LysoPA(20:2(11Z,14Z)/0:0); catalysed by Glycerol-3-phosphate acyltransferase (Gpam)

Proteins
Glycerol-3-phosphate dehydrogenase [NAD(+)], cytoplasmic (Gpd1, P13707); Glycerol-3-phosphate dehydrogenase [NAD(+)], cytoplasmic (Gpd1, Q5DTS5); 1-Acyl-sn-glycerol-3-phosphate acyltransferase epsilon (Agpat5, Q9D1E8); 1-acyl-sn-glycerol-3-phosphate acyltransferase epsilon (Agpat5, Q8CGN6); Phosphatidate cytidylyltransferase 2 (Cds2, Q99L43); Phosphatidate cytidylyltransferase 2 (Cds2, Q6NSU1); CDP-diacylglycerol--glycerol-3-phosphate 3-phosphatidyltransferase, mitochondrial (Pgs1, Q8BHF7); CDP-diacylglycerol--glycerol-3-phosphate 3-phosphatidyltransferase, mitochondrial (Pgs1, Q8R4R7); Phosphatidylglycerophosphatase and protein-tyrosine phosphatase 1 (Ptpmt1, Q66GT5); Phosphatidylglycerophosphatase and protein-tyrosine phosphatase 1 (Ptpmt1, Q9D622); Glycerol-3-phosphate acyltransferase; Cardiolipin synthase

Genes in the diagram
Gpam, Crls1

Metabolites
CDP-DG(18:0/16:0); Coenzyme A; Cytidine monophosphate; Cytidine triphosphate; Dihydroxyacetone phosphate; Eicosadienoyl-CoA; Glycerol 3-phosphate; Hydrogen Ion; LysoPA(20:2(11Z,14Z)/0:0); NAD; NADH; PA(20:2(11Z,14Z)/16:0); PG(16:0/16:0); Phosphate; Pyrophosphate; Water

Summary
Cardiolipin (CL) is an important component of the inner mitochondrial membrane where it constitutes about 20% of the total lipid composition. It is essential for the optimal function of numerous enzymes that are involved in mitochondrial energy metabolism (Wikipedia). Cardiolipin biosynthesis occurs mainly in the mitochondria, but there also exists an alternative synthesis route for CDP-diacylglycerol that takes place in the endoplasmic reticulum. This second route may supplement this pathway. All membrane-localized enzymes are coloured dark green in the image. First, dihydroxyacetone phosphate (or glycerone phosphate) from glycolysis is used by the cytosolic enzyme glycerol-3-phosphate dehydrogenase [NAD(+)] to synthesize sn-glycerol 3-phosphate. Second, the mitochondrial outer membrane enzyme glycerol-3-phosphate acyltransferase esterifies an acyl-group to the sn-1 position of sn-glycerol 3-phosphate to form 1-acyl-sn-glycerol 3-phosphate (lysophosphatidic acid or LPA). Third, the enzyme 1-acyl-sn-glycerol-3-phosphate acyltransferase converts LPA into phosphatidic acid (PA or 1,2-diacyl-sn-glycerol 3-phosphate) by esterifying an acyl-group to the sn-2 position of the glycerol backbone. PA is then transferred to the inner mitochondrial membrane to continue cardiolipin synthesis. Fourth, magnesium-dependent phosphatidate cytidylyltransferase catalyzes the conversion of PA into CDP-diacylglycerol. Fifth, CDP-diacylglycerol--glycerol-3-phosphate 3-phosphatidyltransferase synthesizes phosphatidylglycerophosphate (PGP). Sixth, phosphatidylglycerophosphatase and protein-tyrosine phosphatase dephosphorylates PGP to form phosphatidylglycerol (PG). Last, cardiolipin synthase catalyzes the synthesis of cardiolipin by transferring a phosphatidyl group from a second CDP-diacylglycerol to PG. It requires a divalent metal cation cofactor.

References
PMID 3027100, PMID 3755721, PMID 3015943, PMID 1721057, PMID 16682971, PMID 16141072